bin39.mdl (vicru93/Community-scale-metabolic-modelling-in-AD): Butanoate metabolism
Organism: an organism or community that the file does not name
4 reactions and 10 genes.
The model file names no subsystems; reactions are grouped by the subsystem or pathway that their identifiers have in BiGG, VMH, KEGG or MetaCyc, so a group may be only a fragment of its pathway.

1. Butanoyl-CoA:acetate CoA-transferase, EC 2.8.3.8
   Acetate + Butyryl-CoA → Acetyl-CoA + Butyrate  (cytosol)
   Genes: (bin39.fa_assembly.RAST.CDS.1548 and bin39.fa_assembly.RAST.CDS.1548_mRNA) or (bin39.fa_assembly.RAST.CDS.1549 and bin39.fa_assembly.RAST.CDS.1549_mRNA)

2. Acetoacetate:CoA ligase (AMP-forming), EC 6.2.1.16
   ATP + CoA + Acetoacetate → PPi + AMP + H+ + Acetoacetyl-CoA  (cytosol)
   Genes: bin39.fa_assembly.RAST.CDS.1735 and bin39.fa_assembly.RAST.CDS.1735_mRNA

3. butanoyl-CoA:phosphate butanoyltransferase, EC 2.3.1.19
   Phosphate + Butyryl-CoA → CoA + Butanoylphosphate  (cytosol)
   Genes: bin39.fa_assembly.RAST.CDS.639_mRNA and bin39.fa_assembly.RAST.CDS.639

4. ATP:butanoate 1-phosphotransferase, EC 2.7.2.7
   ADP + Butanoylphosphate → ATP + Butyrate  (cytosol)
   Genes: bin39.fa_assembly.RAST.CDS.2164_mRNA and bin39.fa_assembly.RAST.CDS.2164

Genes: bin39.fa_assembly.RAST.CDS.1548, bin39.fa_assembly.RAST.CDS.1548_mRNA, bin39.fa_assembly.RAST.CDS.1549, bin39.fa_assembly.RAST.CDS.1549_mRNA, bin39.fa_assembly.RAST.CDS.1735, bin39.fa_assembly.RAST.CDS.1735_mRNA, bin39.fa_assembly.RAST.CDS.639_mRNA, bin39.fa_assembly.RAST.CDS.639, bin39.fa_assembly.RAST.CDS.2164_mRNA, bin39.fa_assembly.RAST.CDS.2164